One subsystem of 1123523.3 (emmamglass/PATHGENN), a genome-scale metabolic model of Staphylococcus aureus subsp. aureus 11819-97: 15 reactions and 17 genes.
The model file names no subsystems; reactions are grouped by the subsystem or pathway that their identifiers have in BiGG, VMH, KEGG or MetaCyc, so a group may be only a fragment of its pathway.
Gene identifiers with a prefix, such as sau:SA1924, appear to be sequence matches in KEGG and can belong to other species.

1. Imidazole acetaldehyde:NAD+ oxidoreductase, EC 1.2.1.3
   Imidazole acetaldehyde + H2O + NAD ⇌ 4-Imidazoleacetate + NADH + 2 H+  (cytosol)
   Genes: sau:SA1924 or suz:MS7_0161 or sar:SAR2013

2. Phosphoribosyladenosine Triphosphate:Pyrophosphate Phosphoribosyltransferase, EC 2.4.2.17
   ATP + PRPP → PPi + H+ + Phosphoribosyl-ATP  (cytosol)
   Genes: suz:MS7_2684

3. Phosphoribosyl-Atp Pyrophosphatase, EC 3.6.1.31
   Phosphoribosyl-ATP + H2O → Phosphoribosyl-AMP + PPi + 2 H+  (cytosol)
   Genes: suz:MS7_2677

4. 1-(5-phospho-D-ribosyl)-AMP 1,6-hydrolase, EC 3.5.4.19
   H2O + Phosphoribosyl-AMP ⇌ phosphoribosylformiminoaicar-phosphate  (cytosol)
   Genes: suz:MS7_2677

5. 1-(5-Phosphoribosyl)-5-[(5-Phosphoribosylamino)Methylideneamino]Imidazole-4-Carboxamide Ketol-Isomerase, EC 5.3.1.16
   phosphoribosylformiminoaicar-phosphate ⇌ phosphoribulosylformimino-AICAR-phosphate  (cytosol)
   Genes: suz:MS7_2679

6. GLUTAMIDOTRANS-RXN, EC 2.4.2.-, 4.1.3.-, 4.3.2.10
   L-Glutamine + phosphoribulosylformimino-AICAR-phosphate → D-erythro-imidazol-glycerol-phosphate + L-Glutamate + H+ + AICAR  (cytosol)
   Genes: suz:MS7_2678 or sau:SA2467

7. 5-Amino-2-oxopentanoate:2-oxoglutarate aminotransferase, EC 2.6.1.9
   imidazole acetol-phosphate + L-Glutamate ⇌ L-histidinol-phosphate + 2-Oxoglutarate  (cytosol)
   Genes: suz:MS7_0775 or suz:MS7_2682

8. HISTIDPHOS-RXN, EC 3.1.3.15
   H2O + L-histidinol-phosphate → Phosphate + L-Histidinol  (cytosol)
   Genes: dms:E8L03_09040

9. Histidinol dehydrogenase, EC 1.1.1.23
   L-Histidinol + NAD ⇌ NADH + H+ + L-Histidinal  (cytosol)
   Genes: suz:MS7_2683

10. Histidinal dehydrogenase, EC 1.1.1.23
   L-Histidinal + H2O + NAD ⇌ NADH + 2 H+ + L-Histidine  (cytosol)
   Genes: suz:MS7_2683

11. L-Histidine Ammonia-Lyase (Urocanate-Forming), EC 4.3.1.3
   L-Histidine → Urocanate + NH3  (cytosol)
   Genes: suz:MS7_0008

12. 4,5-Dihydro-4-oxo-5-imidazolepropanoate hydro-lyase, EC 4.2.1.49
   4-Imidazolone-5-propanoate ⇌ H2O + Urocanate  (cytosol)
   Genes: sau:SA2122

13. N-Formimino-L-glutamate formiminohydrolase, EC 3.5.3.8
   Formamide + L-Glutamate → N-Formimino-L-glutamate + H2O  (cytosol)
   Genes: sau:SA2125

14. D-erythro-1-(Imidazol-4-yl)glycerol 3-phosphate hydro-lyase, EC 4.2.1.19
   D-erythro-imidazol-glycerol-phosphate → H2O + imidazole acetol-phosphate  (cytosol)
   Genes: sau:SA2468

15. 4-imidazolone-5-propanoate amidohydrolase, EC 3.5.2.7
   4-Imidazolone-5-propanoate + H2O → N-Formimino-L-glutamate  (cytosol)
   Genes: sac:SACOL2323

Subsystem: Histidine metabolism